One subsystem of EMBL GEMs Lactobacillus dextrinicus DSM 20335, a genome-scale metabolic model of Lactobacillus dextrinicus DSM 20335: 57 reactions and 20 genes.
The model file names no subsystems; reactions are grouped by the subsystem or pathway that their identifiers have in BiGG, VMH, KEGG or MetaCyc, so a group may be only a fragment of its pathway.

1. 1,2 diacylglycerol transport via flipping (periplasm to cytoplasm, n-C12:0)
   1,2-Diacyl-sn-glycerol (didodecanoyl, n-C12:0) [periplasm] → 1,2-Diacyl-sn-glycerol (didodecanoyl, n-C12:0) [cytosol]

2. 1,2 diacylglycerol transport via flipping (periplasm to cytoplasm, n-C14:0)
   1,2-Diacyl-sn-glycerol (ditetradecanoyl, n-C14:0) [periplasm] → 1,2-Diacyl-sn-glycerol (ditetradecanoyl, n-C14:0) [cytosol]

3. 1,2 diacylglycerol transport via flipping (periplasm to cytoplasm, n-C14:1)
   1,2-Diacyl-sn-glycerol (ditetradec-7-enoyl, n-C14:1) [periplasm] → 1,2-Diacyl-sn-glycerol (ditetradec-7-enoyl, n-C14:1) [cytosol]

4. 1,2 diacylglycerol transport via flipping (periplasm to cytoplasm, n-C16:0)
   1,2-Diacyl-sn-glycerol (dihexadecanoyl, n-C16:0) [periplasm] → 1,2-Diacyl-sn-glycerol (dihexadecanoyl, n-C16:0) [cytosol]

5. 1,2 diacylglycerol transport via flipping (periplasm to cytoplasm, n-C18:0)
   1,2-Diacyl-sn-glycerol (dioctadecanoyl, n-C18:0) [periplasm] → 1,2-Diacyl-sn-glycerol (dioctadecanoyl, n-C18:0) [cytosol]

6. 1,2 diacylglycerol transport via flipping (periplasm to cytoplasm, n-C18:1)
   1,2-Diacyl-sn-glycerol (dioctadec-11-enoyl, n-C18:1) [periplasm] → 1,2-Diacyl-sn-glycerol (dioctadec-11-enoyl, n-C18:1) [cytosol]

7. 2-Acyl-sn-glycero-3-phosphoethanolamine (n-C12:0) transporter via facilitated diffusion (periplasm)
   2-Acyl-sn-glycero-3-phosphoethanolamine (n-C12:0) [periplasm] → 2-Acyl-sn-glycero-3-phosphoethanolamine (n-C12:0) [cytosol]

8. 2-Acyl-sn-glycero-3-phosphoethanolamine (n-C14:0) transporter via facilitated diffusion (periplasm)
   2-Acyl-sn-glycero-3-phosphoethanolamine (n-C14:0) [periplasm] → 2-Acyl-sn-glycero-3-phosphoethanolamine (n-C14:0) [cytosol]

9. 2-Acyl-sn-glycero-3-phosphoethanolamine (n-C14:1) transporter via facilitated diffusion (periplasm)
   2-Acyl-sn-glycero-3-phosphoethanolamine (n-C14:1) [periplasm] → 2-Acyl-sn-glycero-3-phosphoethanolamine (n-C14:1) [cytosol]

10. 2-Acyl-sn-glycero-3-phosphoethanolamine (n-C16:1) transporter via facilitated diffusion (periplasm)
   2-Acyl-sn-glycero-3-phosphoethanolamine (n-C16:1) [periplasm] → 2-Acyl-sn-glycero-3-phosphoethanolamine (n-C16:1) [cytosol]

11. 2-Acyl-sn-glycero-3-phosphoethanolamine (n-C18:0) transporter via facilitated diffusion (periplasm)
   2-Acyl-sn-glycero-3-phosphoethanolamine (n-C18:0) [periplasm] → 2-Acyl-sn-glycero-3-phosphoethanolamine (n-C18:0) [cytosol]

12. 2-Acyl-sn-glycero-3-phosphoethanolamine (n-C18:1) transporter via facilitated diffusion (periplasm)
   2-Acyl-sn-glycero-3-phosphoethanolamine (n-C18:1) [periplasm] → 2-Acyl-sn-glycero-3-phosphoethanolamine (n-C18:1) [cytosol]

13. 2-Acyl-sn-glycero-3-phosphoglycerol (n-C14:0) transporter via facilitated diffusion (periplasm)
   2-Acyl-sn-glycero-3-phosphoglycerol (n-C14:0) [periplasm] → 2-Acyl-sn-glycero-3-phosphoglycerol (n-C14:0) [cytosol]

14. 2-Acyl-sn-glycero-3-phosphoglycerol (n-C16:0) transporter via facilitated diffusion (periplasm)
   2-Acyl-sn-glycero-3-phosphoglycerol (n-C16:0) [periplasm] → 2-Acyl-sn-glycero-3-phosphoglycerol (n-C16:0) [cytosol]

15. 2-Acyl-sn-glycero-3-phosphoglycerol (n-C18:0) transporter via facilitated diffusion (periplasm)
   2-Acyl-sn-glycero-3-phosphoglycerol (n-C18:0) [periplasm] → 2-Acyl-sn-glycero-3-phosphoglycerol (n-C18:0) [cytosol]

16. 2-Acyl-sn-glycero-3-phosphoglycerol (n-C18:1) transporter via facilitated diffusion (periplasm)
   2-Acyl-sn-glycero-3-phosphoglycerol (n-C18:1) [periplasm] → 2-Acyl-sn-glycero-3-phosphoglycerol (n-C18:1) [cytosol]

17. 4 hydroxyphenylacetate transport in via proton symport periplasm
   H+ [periplasm] + 4-Hydroxyphenylacetate [periplasm] → H+ [cytosol] + 4-Hydroxyphenylacetate [cytosol]
   Genes: WP_057756382.1

18. Adenine transport via proton symport (reversible) (periplasm)
   Adenine [periplasm] + H+ [periplasm] ⇌ Adenine [cytosol] + H+ [cytosol]
   Genes: WP_057756617.1

19. L-aspartate transport in via proton symport (periplasm)
   L-Aspartate [periplasm] + H+ [periplasm] → L-Aspartate [cytosol] + H+ [cytosol]
   Genes: WP_057756109.1

20. Benzyl alcohol transport in via proton symport (periplasm)
   H+ [periplasm] + Benzyl alcohol [periplasm] → H+ [cytosol] + Benzyl alcohol [cytosol]

21. Cellobiose transport via PEPPyr PTS
   Phosphoenolpyruvate [cytosol] + Cellobiose [extracellular space] → Pyruvate [cytosol] + 6pgg c [cytosol]
   Genes: (WP_057753921.1 and WP_057753923.1 and WP_057756628.1) or (WP_057753921.1 and WP_057753923.1 and WP_057754143.1 and WP_057754786.1 and WP_057756628.1)

22. L-carnitine outward transport (H+ antiport)
   L-Carnitine [periplasm] + H+ [periplasm] ⇌ L-Carnitine [cytosol] + H+ [cytosol]

23. Cytidine transport in via proton symport (periplasm)
   Cytidine [periplasm] + H+ [periplasm] ⇌ Cytidine [cytosol] + H+ [cytosol]

24. D-arabinose transport via proton antiport (periplasm)
   H+ [periplasm] + D Arabinose [cytosol] → H+ [cytosol] + D Arabinose [periplasm]
   Genes: WP_057756969.1

25. Iron (III) transport via ABC system (GTP) (periplasm)
   GTP [cytosol] + H2O [cytosol] + Fe3+ [periplasm] → Fe3+ [cytosol] + GDP [cytosol] + H+ [cytosol] + Phosphate [cytosol]

26. Enterochelin transport2 via ABC system periplasm
   ATP [cytosol] + Enterochelin [cytosol] + H2O [cytosol] → ADP [cytosol] + H+ [cytosol] + Phosphate [cytosol] + Enterochelin [periplasm]
   Genes: WP_057756984.1

27. D-fructose transport via PEP:Pyr PTS (periplasm)
   Phosphoenolpyruvate [cytosol] + D-Fructose [periplasm] → D-Fructose 1-phosphate [cytosol] + Pyruvate [cytosol]

28. D-gluconate transport via proton symport, reversible (periplasm)
   D-Gluconate [periplasm] + H+ [periplasm] ⇌ D-Gluconate [cytosol] + H+ [cytosol]
   Genes: WP_057756990.1

29. 4-aminobutyrate/glutamate antiport (periplasm)
   4-Aminobutanoate [cytosol] + L-Glutamate [periplasm] ⇌ L-Glutamate [cytosol] + 4-Aminobutanoate [periplasm]
   Genes: WP_057757261.1

30. L-glutamate transport via proton symport, reversible (periplasm)
   L-Glutamate [periplasm] + H+ [periplasm] ⇌ L-Glutamate [cytosol] + H+ [cytosol]
   Genes: WP_057756109.1

31. H2O transport via diffusion (periplasm)
   H2O [periplasm] ⇌ H2O [cytosol]
   Genes: WP_057754085.1 (can also be spontaneous)

32. 2-O-alpha-mannosyl-D-glycerate transport via PEP:Pyr PTS (periplasm)
   Phosphoenolpyruvate [cytosol] + 2(alpha-D-Mannosyl)-D-glycerate [periplasm] → 2(alpha-D-Mannosyl-6-phosphate)-D-glycerate [cytosol] + Pyruvate [cytosol]

33. Ammonium transport out via K+ antiport (periplasm)
   Potassium [cytosol] + Ammonium [periplasm] → Ammonium [cytosol] + Potassium [periplasm]

34. Phosphatidate transport via ABC system (n-C12:0, periplasm)
   ATP [cytosol] + H2O [cytosol] + 1,2-didodecanoyl-sn-glycerol 3-phosphate [cytosol] → ADP [cytosol] + H+ [cytosol] + Phosphate [cytosol] + 1,2-didodecanoyl-sn-glycerol 3-phosphate [periplasm]
   Genes: WP_057756071.1 or WP_057757491.1

35. Phosphatidate transport via ABC system (n-C14:0, periplasm)
   ATP [cytosol] + H2O [cytosol] + 1,2-ditetradecanoyl-sn-glycerol 3-phosphate [cytosol] → ADP [cytosol] + H+ [cytosol] + Phosphate [cytosol] + 1,2-ditetradecanoyl-sn-glycerol 3-phosphate [periplasm]
   Genes: WP_057756071.1 or WP_057757491.1

36. Phosphatidate transport via ABC system (n-C14:1, periplasm)
   ATP [cytosol] + H2O [cytosol] + 1,2-ditetradec-7-enoyl-sn-glycerol 3-phosphate [cytosol] → ADP [cytosol] + H+ [cytosol] + Phosphate [cytosol] + 1,2-ditetradec-7-enoyl-sn-glycerol 3-phosphate [periplasm]
   Genes: WP_057756071.1 or WP_057757491.1

37. Phosphatidate transport via ABC system (n-C16:0, periplasm)
   ATP [cytosol] + H2O [cytosol] + 1,2-dihexadecanoyl-sn-glycerol 3-phosphate [cytosol] → ADP [cytosol] + H+ [cytosol] + Phosphate [cytosol] + 1,2-dihexadecanoyl-sn-glycerol 3-phosphate [periplasm]
   Genes: WP_057756071.1 or WP_057757491.1

38. Phosphatidate transport via ABC system (n-C18:0, periplasm)
   ATP [cytosol] + H2O [cytosol] + 1,2-dioctadecanoyl-sn-glycerol 3-phosphate [cytosol] → ADP [cytosol] + H+ [cytosol] + Phosphate [cytosol] + 1,2-dioctadecanoyl-sn-glycerol 3-phosphate [periplasm]
   Genes: WP_057756071.1 or WP_057757491.1

39. Phosphatidate transport via ABC system (n-C18:1, periplasm)
   ATP [cytosol] + H2O [cytosol] + 1,2-dioctadec-11-enoyl-sn-glycerol 3-phosphate [cytosol] → ADP [cytosol] + H+ [cytosol] + Phosphate [cytosol] + 1,2-dioctadec-11-enoyl-sn-glycerol 3-phosphate [periplasm]
   Genes: WP_057756071.1 or WP_057757491.1

40. Phosphatidylethanolamine transport via ABC system (n-C12:0, periplasm)
   ATP [cytosol] + H2O [cytosol] + Phosphatidylethanolamine (didodecanoyl, n-C12:0) [cytosol] → ADP [cytosol] + H+ [cytosol] + Phosphate [cytosol] + Phosphatidylethanolamine (didodecanoyl, n-C12:0) [periplasm]
   Genes: WP_057756071.1 or WP_057757491.1

41. Phosphatidylethanolamine transport via ABC system (n-C14:0, periplasm)
   ATP [cytosol] + H2O [cytosol] + Phosphatidylethanolamine (ditetradecanoyl, n-C14:0) [cytosol] → ADP [cytosol] + H+ [cytosol] + Phosphate [cytosol] + Phosphatidylethanolamine (ditetradecanoyl, n-C14:0) [periplasm]
   Genes: WP_057756071.1 or WP_057757491.1

42. Phosphatidylethanolamine transport via ABC system (n-C14:1, periplasm)
   ATP [cytosol] + H2O [cytosol] + Phosphatidylethanolamine (ditetradec-7-enoyl, n-C14:1) [cytosol] → ADP [cytosol] + H+ [cytosol] + Phosphate [cytosol] + Phosphatidylethanolamine (ditetradec-7-enoyl, n-C14:1) [periplasm]
   Genes: WP_057756071.1 or WP_057757491.1

43. Phosphatidylethanolamine transport via ABC system (n-C16:1, periplasm)
   ATP [cytosol] + H2O [cytosol] + Phosphatidylethanolamine (dihexadec-9enoyl, n-C16:1) [cytosol] → ADP [cytosol] + H+ [cytosol] + Phosphate [cytosol] + Phosphatidylethanolamine (dihexadec-9enoyl, n-C16:1) [periplasm]
   Genes: WP_057756071.1 or WP_057757491.1

44. Phosphatidylethanolamine transport via ABC system (n-C18:0, periplasm)
   ATP [cytosol] + H2O [cytosol] + Phosphatidylethanolamine (dioctadecanoyl, n-C18:0) [cytosol] → ADP [cytosol] + H+ [cytosol] + Phosphate [cytosol] + Phosphatidylethanolamine (dioctadecanoyl, n-C18:0) [periplasm]
   Genes: WP_057756071.1 or WP_057757491.1

45. Phosphatidylethanolamine transport via ABC system (n-C18:1, periplasm)
   ATP [cytosol] + H2O [cytosol] + Phosphatidylethanolamine (dioctadec-11-enoyl, n-C18:1) [cytosol] → ADP [cytosol] + H+ [cytosol] + Phosphate [cytosol] + Phosphatidylethanolamine (dioctadec-11-enoyl, n-C18:1) [periplasm]
   Genes: WP_057756071.1 or WP_057757491.1

46. Phosphatidylglycerol transport via ABC system (n-C14:0, periplasm)
   ATP [cytosol] + H2O [cytosol] + Phosphatidylglycerol (ditetradecanoyl, n-C14:0) [cytosol] → ADP [cytosol] + H+ [cytosol] + Phosphate [cytosol] + Phosphatidylglycerol (ditetradecanoyl, n-C14:0) [periplasm]
   Genes: WP_057756071.1 or WP_057757491.1

47. Phosphatidylglycerophosphate transport via ABC system (n-C16:0, periplasm)
   ATP [cytosol] + H2O [cytosol] + Phosphatidylglycerophosphate (dihexadecanoyl, n-C16:0) [cytosol] → ADP [cytosol] + H+ [cytosol] + Phosphate [cytosol] + Phosphatidylglycerophosphate (dihexadecanoyl, n-C16:0) [periplasm]
   Genes: WP_057756071.1 or WP_057757491.1

48. Phosphatidylglycerophosphate transport via ABC system (n-C18:0, periplasm)
   ATP [cytosol] + H2O [cytosol] + Phosphatidylglycerophosphate (dioctadecanoyl, n-C18:0) [cytosol] → ADP [cytosol] + H+ [cytosol] + Phosphate [cytosol] + Phosphatidylglycerophosphate (dioctadecanoyl, n-C18:0) [periplasm]
   Genes: WP_057756071.1 or WP_057757491.1

49. Phosphatidylglycerophosphate transport via ABC system (n-C18:1, periplasm)
   ATP [cytosol] + H2O [cytosol] + Phosphatidylglycerophosphate (dioctadec-11-enoyl, n-C18:1) [cytosol] → ADP [cytosol] + H+ [cytosol] + Phosphate [cytosol] + Phosphatidylglycerophosphate (dioctadec-11-enoyl, n-C18:1) [periplasm]
   Genes: WP_057756071.1 or WP_057757491.1

50. Protoheme transport via ABC system (periplasm), EC 3.6.3.41
   ATP [cytosol] + H2O [cytosol] + Protoheme [cytosol] → ADP [cytosol] + H+ [cytosol] + Phosphate [cytosol] + Protoheme [periplasm]

51. Putrescine transport via ABC system (periplasm), EC 3.6.3.31
   ATP [cytosol] + H2O [cytosol] + Putrescine [periplasm] → ADP [cytosol] + H+ [cytosol] + Phosphate [cytosol] + Putrescine [cytosol]
   Genes: WP_057757513.1

52. Salmochelin S4 transport via ABC system periplasm
   ATP [cytosol] + H2O [cytosol] + Salmochelin-S4 [cytosol] → ADP [cytosol] + H+ [cytosol] + Phosphate [cytosol] + Salmochelin-S4 [periplasm]
   Genes: WP_057756984.1

53. Salicin transport via PEPPyr  periplasm
   Phosphoenolpyruvate [cytosol] + Salicin [periplasm] → Pyruvate [cytosol] + Salicin 6-phosphate [cytosol]
   Genes: WP_057754786.1 and WP_057755039.1 and WP_057756951.1

54. Spermidine transport out via proton antiport (periplasm)
   Spermidine [cytosol] + H+ [periplasm] → H+ [cytosol] + Spermidine [periplasm]
   Genes: WP_057757022.1

55. Uridine transport in via proton symport (periplasm)
   H+ [periplasm] + Uridine [periplasm] ⇌ H+ [cytosol] + Uridine [cytosol]

56. Glutathione export via ABC system (cytoplasm to periplasm)
   ATP [cytosol] + Reduced glutathione [cytosol] + H2O [cytosol] → ADP [cytosol] + H+ [cytosol] + Phosphate [cytosol] + Reduced glutathione [periplasm]
   Genes: WP_057754969.1

57. Reduced glutathione via ABC system (periplasm)
   ATP [cytosol] + H2O [cytosol] + Reduced glutathione [periplasm] → ADP [cytosol] + Reduced glutathione [cytosol] + H+ [cytosol] + Phosphate [cytosol]

Subsystem: Transport, Inner Membrane